Cardiolipin Biosynthesis CL(i-12:0/a-25:0/i-17:0/i-15:0) (SMP0050944, PW051852)

Organism: Homo sapiens
Category: Disease

Reactions
1. NADH + Dihydroxyacetone phosphate + Hydrogen Ion => NAD + Glycerol 3-phosphate; enzyme: Glycerol-3-phosphate dehydrogenase [NAD(+)], cytoplasmic (GPD1)
2. Isododecanoyl-CoA + Glycerol 3-phosphate => Coenzyme A + LPA(i-12:0/0:0); enzyme: Glycerol-3-phosphate acyltransferase 1, mitochondrial (GPAM)
3. LPA(i-12:0/0:0) + Anteisopentacosanoyl-CoA => Coenzyme A + PA(i-12:0/a-25:0); enzyme: 1-acyl-sn-glycerol-3-phosphate acyltransferase epsilon (AGPAT5)
4. PA(i-12:0/a-25:0) + Cytidine triphosphate => CDP-DG(i-12:0/a-25:0) + Pyrophosphate; enzyme: Phosphatidate cytidylyltransferase 2 (CDS2); EC 2.7.7.41
5. CDP-DG(i-12:0/a-25:0) + Glycerol 3-phosphate => Cytidine monophosphate + PGP(i-12:0/a-25:0); enzyme: CDP-diacylglycerol--glycerol-3-phosphate 3-phosphatidyltransferase, mitochondrial (PGS1); EC 2.7.8.5
6. Water + PGP(i-12:0/a-25:0) => PG(i-12:0/a-25:0) + Phosphate; enzyme: Phosphatidylglycerophosphatase and protein-tyrosine phosphatase 1 (PTPMT1)
7. CDP-DG(i-17:0/i-15:0) + PG(i-12:0/a-25:0) => Cytidine monophosphate + CL(i-12:0/a-25:0/i-17:0/i-15:0); enzyme: Cardiolipin synthase (CRLS1)

Linked pathways
Glycolysis via Dihydroxyacetone phosphate

Proteins
Phosphatidate cytidylyltransferase 2 (CDS2, O95674); Cardiolipin synthase (CRLS1, Q9UJA2); CDP-diacylglycerol--glycerol-3-phosphate 3-phosphatidyltransferase, mitochondrial (PGS1, Q32NB8); Glycerol-3-phosphate acyltransferase 1, mitochondrial (GPAM, Q9HCL2); Glycerol-3-phosphate dehydrogenase [NAD(+)], cytoplasmic (GPD1, P21695); Phosphatidylglycerophosphatase and protein-tyrosine phosphatase 1 (PTPMT1, Q8WUK0); 1-acyl-sn-glycerol-3-phosphate acyltransferase epsilon (AGPAT5, Q9NUQ2)

Metabolites
Anteisopentacosanoyl-CoA; CDP-DG(i-12:0/a-25:0); CDP-DG(i-17:0/i-15:0); CL(i-12:0/a-25:0/i-17:0/i-15:0); Coenzyme A; Cytidine monophosphate; Cytidine triphosphate; Dihydroxyacetone phosphate; Glycerol 3-phosphate; Hydrogen Ion; Isododecanoyl-CoA; LPA(i-12:0/0:0); NAD; NADH; PA(i-12:0/a-25:0); PG(i-12:0/a-25:0); PGP(i-12:0/a-25:0); Phosphate; Pyrophosphate; Water

Description
Cardiolipin (CL) is an important component of the inner mitochondrial membrane where it constitutes about 20% of the total lipid composition. It is essential for the optimal function of numerous enzymes that are involved in mitochondrial energy metabolism. (Wikipedia) Cardiolipin biosynthesis occurs mainly in the mitochondria, but there also exists an alternative synthesis route for CDP-diacylglycerol that takes place in the endoplasmic reticulum. This second route may supplement this pathway. All membrane-localized enzymes are coloured dark green in the image. First, dihydroxyacetone phosphate (or glycerone phosphate) from glycolysis is used by the cytosolic enzyme glycerol-3-phosphate dehydrogenase [NAD(+)] to synthesize sn-glycerol 3-phosphate. Second, the mitochondrial outer membrane enzyme glycerol-3-phosphate acyltransferase esterifies an acyl-group to the sn-1 position of sn-glycerol 3-phosphate to form 1-acyl-sn-glycerol 3-phosphate (lysophosphatidic acid or LPA). Third, the enzyme 1-acyl-sn-glycerol-3-phosphate acyltransferase converts LPA into phosphatidic acid (PA or 1,2-diacyl-sn-glycerol 3-phosphate) by esterifying an acyl-group to the sn-2 position of the glycerol backbone. PA is then transferred to the inner mitochondrial membrane to continue cardiolipin synthesis. Fourth, magnesium-dependent phosphatidate cytidylyltransferase catalyzes the conversion of PA into CDP-diacylglycerol. Fifth, CDP-diacylglycerol--glycerol-3-phosphate 3-phosphatidyltransferase synthesizes phosphatidylglycerophosphate (PGP). Sixth, phosphatidylglycerophosphatase and protein-tyrosine phosphatase dephosphorylates PGP to form phosphatidylglycerol (PG). Last, cardiolipin synthase catalyzes the synthesis of cardiolipin by transferring a phosphatidyl group from a second CDP-diacylglycerol to PG. It requires a divalent metal cation cofactor. Newly synthesized cardiolipins undergo remodeling, a process carried out by the enzyme tafazzin. A mutated tafazzin gene disrupts this post-synthetic remodeling and causes Barth syndrome (BTHS), an X-linked human disease (PMID: 16973164). BTHS patients seem to lack acyl specificity and consequently, many potential cardiolipin species can exist (PMID: 16226238).

References
PMID 16678169, PMID 21173190, PMID 22409430, PMID 18238778, PMID 16460752, PMID 24549054, PMID 7772607, PMID 14702039, PMID 17974005